# Cardiolipin Biosynthesis CL(10:0/i-14:0/i-19:0/i-24:0) (PW183047)

Organism: Homo sapiens
Category: Metabolic

## Reactions among these elements
1. Dihydroxyacetone phosphate + NADH => Glycerol 3-phosphate + NAD; catalysed by Glycerol-3-phosphate dehydrogenase [NAD(+)], cytoplasmic (GPD1)
2. Decanoyl-CoA + Glycerol 3-phosphate => Coenzyme A + LysoPA(10:0/0:0); catalysed by Glycerol-3-phosphate acyltransferase (GPAM), glycerol-3-phosphate acyltransferase
3. LysoPA(10:0/0:0) + Isotetradecanoyl-CoA => Coenzyme A + PA(10:0/i-14:0); catalysed by 1-Acyl-sn-glycerol-3-phosphate acyltransferase epsilon

## Proteins
Glycerol-3-phosphate dehydrogenase [NAD(+)], cytoplasmic (GPD1, P21695); 1-Acyl-sn-glycerol-3-phosphate acyltransferase epsilon (AGPAT5, Q9NUQ2); Phosphatidate cytidylyltransferase 2 (CDS2, O95674); CDP-diacylglycerol--glycerol-3-phosphate 3-phosphatidyltransferase, mitochondrial (PGS1, Q32NB8); Phosphatidylglycerophosphatase and protein-tyrosine phosphatase 1 (PTPMT1, Q8WUK0); Cardiolipin synthase (CRLS1, Q9UJA2); Glycerol-3-phosphate acyltransferase

## Genes in the diagram
GPAM

## Metabolites
CDP-DG(i-19:0/i-24:0); Coenzyme A; Cytidine monophosphate; Cytidine triphosphate; Decanoyl-CoA; Dihydroxyacetone phosphate; Glycerol 3-phosphate; Hydrogen Ion; Isotetradecanoyl-CoA; LysoPA(10:0/0:0); NAD; NADH; PA(10:0/i-14:0); PG(16:0/16:0); Phosphate; Pyrophosphate; Water

## Description
Cardiolipin (CL) is an important component of the inner mitochondrial membrane where it constitutes about 20% of the total lipid composition. It is essential for the optimal function of numerous enzymes that are involved in mitochondrial energy metabolism (Wikipedia). Cardiolipin biosynthesis occurs mainly in the mitochondria, but there also exists an alternative synthesis route for CDP-diacylglycerol that takes place in the endoplasmic reticulum. This second route may supplement this pathway. All membrane-localized enzymes are coloured dark green in the image. First, dihydroxyacetone phosphate (or glycerone phosphate) from glycolysis is used by the cytosolic enzyme glycerol-3-phosphate dehydrogenase [NAD(+)] to synthesize sn-glycerol 3-phosphate. Second, the mitochondrial outer membrane enzyme glycerol-3-phosphate acyltransferase esterifies an acyl-group to the sn-1 position of sn-glycerol 3-phosphate to form 1-acyl-sn-glycerol 3-phosphate (lysophosphatidic acid or LPA). Third, the enzyme 1-acyl-sn-glycerol-3-phosphate acyltransferase converts LPA into phosphatidic acid (PA or 1,2-diacyl-sn-glycerol 3-phosphate) by esterifying an acyl-group to the sn-2 position of the glycerol backbone. PA is then transferred to the inner mitochondrial membrane to continue cardiolipin synthesis. Fourth, magnesium-dependent phosphatidate cytidylyltransferase catalyzes the conversion of PA into CDP-diacylglycerol. Fifth, CDP-diacylglycerol--glycerol-3-phosphate 3-phosphatidyltransferase synthesizes phosphatidylglycerophosphate (PGP). Sixth, phosphatidylglycerophosphatase and protein-tyrosine phosphatase dephosphorylates PGP to form phosphatidylglycerol (PG). Last, cardiolipin synthase catalyzes the synthesis of cardiolipin by transferring a phosphatidyl group from a second CDP-diacylglycerol to PG. It requires a divalent metal cation cofactor.

## References
PMID 16678169, PMID 21173190, PMID 22409430, PMID 18238778, PMID 16460752